One subsystem of Path2Models BMID000000140481, a genome-scale metabolic model of Xanthobacter autotrophicus (strain ATCC BAA-1158 / Py2): 14 reactions and 29 genes.
The model assigns no subsystems; reactions are grouped by the KEGG pathway of their KEGG reaction, so a group may be only a fragment of its pathway. Arrows are two-way because the pipeline did not curate directions.

1. O3-acetyl-L-serine:hydrogen-sulfide 2-amino-2-carboxyethyltransferase, EC 2.5.1.47, 2.5.1.49, 2.5.1.65, 4.2.99.8
   acetate + L-cysteine zwitterion <=> O-acetyl-L-serine zwitterion + hydrogen sulfide  (intracellular)
   Genes: Xaut_0075 or Xaut_4677 or MetaCyc_GHS6_75_MONOMER

2. acetyl-CoA:L-serine O-acetyltransferase, EC 2.3.1.30
   CoA + O-acetyl-L-serine zwitterion <=> acetyl-CoA(4-) + L-serine  (intracellular)
   Genes: Xaut_0151 or Xaut_3208 or Xaut_3564 or Xaut_3570 or MetaCyc_GHS6_3604_MONOMER or MetaCyc_GHS6_151_MONOMER or MetaCyc_GHS6_3238_MONOMER

3. O4-succinyl-L-homoserine:hydrogen sulfide S-(3-amino-3-carboxypropyl)transferase, EC 2.5.1.-, 2.5.1.48, 4.2.99.9
   O-succinyl-L-homoserinate(1-) + hydrogen sulfide <=> homocysteine zwitterion + succinate(2-)  (intracellular)
   Genes: Xaut_0471

4. Taurine, 2-oxoglutarate:O2 oxidoreductase (sulfite-forming), EC 1.14.11.17
   CO(2) + ammonioacetaldehyde + succinate(2-) + HSO(3)(-) <=> 2-oxoglutarate + taurine + dioxygen  (intracellular)
   Genes: Xaut_2770 or MetaCyc_GHS6_2797_MONOMER

5. alkanesulfonate, reduced-FMN:oxygen oxidoreductase, EC 1.14.14.5
   2 H(+) + H2O + aldehyde + flavin mononucleotide + HSO(3)(-) <=> FMNH2 + dioxygen + an alkanesulfonate  (intracellular)
   Genes: MetaCyc_GHS6_1226_MONOMER or MetaCyc_GHS6_3495_MONOMER or MetaCyc_GHS6_3502_MONOMER

6. hydrogen-sulfide:NADP+ oxidoreductase, EC 1.8.1.2, 1.8.2.2
   3 H2O + 3 NADP(+) + hydrogen sulfide <=> 3 H(+) + 3 NADPH + HSO(3)(-)  (intracellular)
   Genes: Xaut_1397 or Xaut_2498 or Xaut_3395 or Xaut_4965 or MetaCyc_GHS6_1411_MONOMER or MetaCyc_GHS6_2524_MONOMER

7. adenosine 3',5'-bisphosphate,sulfite:oxidized-thioredoxin oxidoreductase (3'-phosphoadenosine-5'-phosphosulfate -forming), EC 1.8.4.8
   H(+) + thioredoxin disulfide + adenosine 3',5'-bisphosphate + HSO(3)(-) <=> thioredoxin + 3'-phosphoadenosine-5'-phosphosulfate  (intracellular)
   Genes: Xaut_1395 or MetaCyc_GHS6_1409_MONOMER or MetaCyc_GHS6_1411_MONOMER or MetaCyc_GHS6_2524_MONOMER

8. ATP:adenylylsulfate 3'-phosphotransferase, EC 2.7.1.25
   H(+) + 3'-phosphoadenosine-5'-phosphosulfate + ADP <=> adenosine 5'-phosphosulfate + ATP  (intracellular)
   Genes: Xaut_1400 or Xaut_3486 or MetaCyc_GHS6_1414_MONOMER

9. ATP:sulfate adenylyltransferase, EC 2.7.7.4
   H(+) + ATP + sulfate <=> diphosphate(3-) + adenosine 5'-phosphosulfate  (intracellular)
   Genes: Xaut_1399 or Xaut_1400 or MetaCyc_GHS6_1413_MONOMER

10. 3'-Phospho-5'-adenylyl sulfate 3'-phosphohydrolase, EC 3.1.3.7
   H2O + 3'-phosphoadenosine-5'-phosphosulfate <=> adenosine 5'-phosphosulfate + phosphate  (intracellular)
   Genes: Xaut_3486 or Xaut_1400

11. ADP:sulfate adenylyltransferase, EC 2.7.7.5
   H(+) + sulfate + ADP <=> adenosine 5'-phosphosulfate + phosphate  (intracellular)
   Genes: Xaut_1399 or Xaut_1400

12. Adenylylsulfate sulfohydrolase, EC 3.6.2.1
   H2O + adenosine 5'-phosphosulfate <=> 2 H(+) + AMP + sulfate  (intracellular)
   Genes: Xaut_1399 or Xaut_1400

13. Hydrogen-sulfide:ferredoxin oxidoreductase, EC 1.8.7.1
   8 H(+) + 3 reduced ferredoxin + HSO(3)(-) <=> 3 oxidized ferredoxin + 3 H2O + hydrogen sulfide  (intracellular)
   Genes: Xaut_1397 or Xaut_2498 or Xaut_3395 or Xaut_4965 or MetaCyc_GHS6_1411_MONOMER or MetaCyc_GHS6_2524_MONOMER

14. hydrogen-sulfide:acceptor oxidoreductase, EC 1.8.99.1
   3 H2O + hydrogen sulfide + an oxidized electron acceptor <=> 6 H(+) + AH2 + HSO(3)(-)  (intracellular)
   Genes: Xaut_1397 or Xaut_2498 or Xaut_3395 or Xaut_4965 or MetaCyc_GHS6_1411_MONOMER or MetaCyc_GHS6_2524_MONOMER

Genes: Xaut_1399, Xaut_1400, MetaCyc_GHS6_1413_MONOMER, Xaut_3486, MetaCyc_GHS6_1414_MONOMER, Xaut_0471, Xaut_0075, Xaut_4677, MetaCyc_GHS6_75_MONOMER, Xaut_0151, Xaut_3208, Xaut_3564, Xaut_3570, MetaCyc_GHS6_3604_MONOMER, MetaCyc_GHS6_151_MONOMER, MetaCyc_GHS6_3238_MONOMER, Xaut_2770, MetaCyc_GHS6_2797_MONOMER, Xaut_1395, MetaCyc_GHS6_1409_MONOMER, MetaCyc_GHS6_1411_MONOMER, MetaCyc_GHS6_2524_MONOMER, Xaut_1397, Xaut_2498, Xaut_3395, Xaut_4965, MetaCyc_GHS6_1226_MONOMER, MetaCyc_GHS6_3495_MONOMER, MetaCyc_GHS6_3502_MONOMER

Subsystem: Sulfur metabolism